C_beijerinckii_791 (DriesClose/Validation-PaRMMoSaHN): glutathione-mediated detoxification II
Organism: an organism or community that the file does not name
7 reactions and 7 genes.

- H2O + L-Cysteine → H+ + Pyruvate + NH3 + H2S in the cytosol. L-Cysteine hydrogen-sulfide-lyase (deaminating; pyruvate-forming) (EC 4.4.1.1, 4.2.1.15), encoded by HFBJIN_01355 or HFBJIN_01360 or HFBJIN_03310 or HFBJIN_03375 or HFBJIN_03410 or HFBJIN_04290 or HFBJIN_18215.
- H2O + L-Cystine ⇌ Pyruvate + NH3 + Thiocysteine in the cytosol. L-Cystine L-Cysteine-lyase (deaminating) (EC 4.4.1.1, 4.2.1.15), encoded by HFBJIN_01355 or HFBJIN_01360 or HFBJIN_03310 or HFBJIN_03375 or HFBJIN_03410 or HFBJIN_04290 or HFBJIN_18215.
- H2O + Cystathionine → Pyruvate + NH3 + Homocysteine in the cytosol. Cystathionine L-homocysteine-lyase (deaminating) (EC 4.4.1.13, 4.4.1.6, 4.4.1.8), encoded by HFBJIN_01355 or HFBJIN_01360 or HFBJIN_03310 or HFBJIN_03410 or HFBJIN_04290.
- H2O + Selenocystathionine → Pyruvate + NH3 + Selenohomocysteine in the cytosol. Selenocystathionine L-homocysteine-lyase (deaminating) (EC 4.4.1.13, 4.4.1.6, 4.4.1.8), encoded by HFBJIN_01355 or HFBJIN_01360 or HFBJIN_03310 or HFBJIN_03410 or HFBJIN_04290.
- H2O + H+ + S-Alkyl-L-cysteine → Pyruvate + NH3 + Alkyl thiol in the cytosol. S-Alkyl-L-cysteine alkylthiol-lyase (deaminating) (EC 4.4.1.13, 4.4.1.6, 4.4.1.8), encoded by HFBJIN_01355 or HFBJIN_01360 or HFBJIN_03310 or HFBJIN_03410 or HFBJIN_04290.
- H2O + H+ + S-Aryl-L-cysteine → Pyruvate + NH3 + RSH in the cytosol. RS-CH2-CH(NH3+)COO- thiol-lyase (deaminating) (EC 4.4.1.13, 4.4.1.6, 4.4.1.8), encoded by HFBJIN_01355 or HFBJIN_01360 or HFBJIN_03310 or HFBJIN_03410 or HFBJIN_04290.
- H2O + (2R)-2-azaniumyl-4-{[(2R)-2-azaniumyl-2-carboxylatoethyl]sulfanyl}butanoate → Pyruvate + NH3 + Homocysteine in the cytosol. L-cystathionine L-homocysteine-lyase (deaminating; pyruvate-forming) (EC 4.4.1.13, 4.4.1.6, 4.4.1.8), encoded by HFBJIN_01355 or HFBJIN_01360 or HFBJIN_03310 or HFBJIN_03410 or HFBJIN_04290.

Genes: HFBJIN_01355, HFBJIN_01360, HFBJIN_03310, HFBJIN_03375, HFBJIN_03410, HFBJIN_04290, HFBJIN_18215